A KEGG organism pathway
Organism: Acinetobacter bouvetii (Prokaryotes > Bacteria > other Gammaproteobacteria > Acinetobacter) (part 1 of 2)
Derived from the reference map by orthology, which does not show that the pathway is active here.

Reaction sequence 1
(1) Pyruvate <=> (S)-2-Acetolactate. (S)-2-Acetolactate + CO2 <=> 2 Pyruvate (R00226, EC 2.2.1.6). Catalysed by acetolactate synthase I/II/III large subunit: ilvI (ACBO_26320); acetolactate synthase I/III small subunit: ilvH (ACBO_26310).
(2) (S)-2-Acetolactate <=> 3-Hydroxy-3-methyl-2-oxobutanoic acid (R05071, EC 1.1.1.86). Catalysed by ketol-acid reductoisomerase: ilvC (ACBO_26300).
(3) 3-Hydroxy-3-methyl-2-oxobutanoic acid <=> (R)-2,3-Dihydroxy-3-methylbutanoate. (R)-2,3-Dihydroxy-3-methylbutanoate + NADP+ <=> 3-Hydroxy-3-methyl-2-oxobutanoic acid + NADPH + H+ (R04440, EC 1.1.1.86). Catalysed by ketol-acid reductoisomerase: ilvC.
Alternative to steps 2-3: (S)-2-Acetolactate => (R)-2,3-Dihydroxy-3-methylbutanoate. (R)-2,3-Dihydroxy-3-methylbutanoate + NADP+ <=> (S)-2-Acetolactate + NADPH + H+ (R04439, EC 1.1.1.86). Catalysed by ketol-acid reductoisomerase: ilvC.
(4) (R)-2,3-Dihydroxy-3-methylbutanoate <=> 3-Methyl-2-oxobutanoic acid. (R)-2,3-Dihydroxy-3-methylbutanoate <=> 3-Methyl-2-oxobutanoic acid + H2O (R04441, EC 4.2.1.9). Catalysed by dihydroxy-acid dehydratase: ilvD1 (ACBO_00290), ilvD (ACBO_00300).
(5) 3-Methyl-2-oxobutanoic acid <=> L-Valine. L-Valine + 2-Oxoglutarate <=> 3-Methyl-2-oxobutanoic acid + L-Glutamate (R01214, EC 2.6.1.42). Catalysed by branched-chain amino acid aminotransferase: ilvE (ACBO_05620).
(6) New starting compound: 2-Oxobutanoate <=> (S)-2-Aceto-2-hydroxybutanoate. Pyruvate + 2-Oxobutanoate <=> (S)-2-Aceto-2-hydroxybutanoate + CO2 (R08648, EC 2.2.1.6). Catalysed by acetolactate synthase I/II/III large subunit: ilvI; acetolactate synthase I/III small subunit: ilvH.
(7) (S)-2-Aceto-2-hydroxybutanoate <=> (R)-3-Hydroxy-3-methyl-2-oxopentanoate (R05069, EC 1.1.1.86). Catalysed by ketol-acid reductoisomerase: ilvC.
(8) (R)-3-Hydroxy-3-methyl-2-oxopentanoate <=> (R)-2,3-Dihydroxy-3-methylpentanoate. (R)-2,3-Dihydroxy-3-methylpentanoate + NADP+ <=> (R)-3-Hydroxy-3-methyl-2-oxopentanoate + NADPH + H+ (R05068, EC 1.1.1.86). Catalysed by ketol-acid reductoisomerase: ilvC.
(9) (R)-2,3-Dihydroxy-3-methylpentanoate <=> (S)-3-Methyl-2-oxopentanoic acid. (R)-2,3-Dihydroxy-3-methylpentanoate <=> (S)-3-Methyl-2-oxopentanoic acid + H2O (R05070, EC 4.2.1.9). Catalysed by dihydroxy-acid dehydratase: ilvD1, ilvD.
(10) (S)-3-Methyl-2-oxopentanoic acid <=> L-Isoleucine. L-Isoleucine + 2-Oxoglutarate <=> (S)-3-Methyl-2-oxopentanoic acid + L-Glutamate (R02199, EC 2.6.1.42). Catalysed by branched-chain amino acid aminotransferase: ilvE.

Reaction sequence 2
(1) L-Glutamate <=> L-Glutamyl-tRNA(Glu). tRNA(Glu) + L-Glutamate + ATP <=> L-Glutamyl-tRNA(Glu) + Diphosphate + AMP (R05578, EC 6.1.1.17). Catalysed by glutamyl-tRNA synthetase: gltX (ACBO_02710).
(2) L-Glutamyl-tRNA(Glu) <=> (S)-4-Amino-5-oxopentanoate. L-Glutamyl-tRNA(Glu) + NADPH + H+ <=> (S)-4-Amino-5-oxopentanoate + tRNA(Glu) + NADP+ (R04109, EC 1.2.1.70). Catalysed by glutamyl-tRNA reductase: hemA (ACBO_08790).
(3) (S)-4-Amino-5-oxopentanoate <=> 5-Aminolevulinate. 5-Aminolevulinate <=> (S)-4-Amino-5-oxopentanoate (R02272, EC 5.4.3.8). Catalysed by glutamate-1-semialdehyde 2,1-aminomutase: hemL (ACBO_12850).
(4) 5-Aminolevulinate <=> Porphobilinogen. 2 5-Aminolevulinate <=> Porphobilinogen + 2 H2O (R00036, EC 4.2.1.24). Catalysed by porphobilinogen synthase: hemB (ACBO_07610).
(5) Porphobilinogen <=> Hydroxymethylbilane. 4 Porphobilinogen + H2O <=> Hydroxymethylbilane + 4 Ammonia (R00084, EC 2.5.1.61). Catalysed by hydroxymethylbilane synthase: hemC (ACBO_28780).
(6) Hydroxymethylbilane <=> Uroporphyrinogen III. Hydroxymethylbilane <=> Uroporphyrinogen III + H2O (R03165, EC 4.2.1.75). Catalysed by uroporphyrinogen-III synthase: hemD (ACBO_28770).
(7) Uroporphyrinogen III <=> Coproporphyrinogen III. Uroporphyrinogen III <=> Coproporphyrinogen III + 4 CO2 (R03197, EC 4.1.1.37). Catalysed by uroporphyrinogen decarboxylase: hemE (ACBO_09270).
(8) Coproporphyrinogen III <=> Protoporphyrinogen IX. Coproporphyrinogen III + Oxygen <=> Protoporphyrinogen IX + 2 CO2 + 2 H2O (R03220, EC 1.3.3.3). Catalysed by coproporphyrinogen III oxidase: hemF (ACBO_03590). Alternatively: Coproporphyrinogen III + 2 S-Adenosyl-L-methionine <=> Protoporphyrinogen IX + 2 CO2 + 2 L-Methionine + 2 5'-Deoxyadenosine (R06895, EC 1.3.98.3). Catalysed by oxygen-independent coproporphyrinogen III oxidase: hemN (ACBO_03600).
(9) Protoporphyrinogen IX => Protoporphyrin. Protoporphyrinogen IX + 3 Acceptor <=> Protoporphyrin + 3 Reduced acceptor (R12605, EC 1.3.99.-). Catalysed by protoporphyrinogen IX oxidase: ACBO_07140.
(10) Protoporphyrin <=> Heme. Protoporphyrin + Fe2+ <=> Heme + 2 H+ (R00310, EC 4.98.1.1). Catalysed by protoporphyrin/coproporphyrin ferrochelatase: hemH (ACBO_28010).

Reaction sequence 3 (genes listed for only part of it)
(1) 5-Phospho-alpha-D-ribose 1-diphosphate <=> 1-(5-Phospho-D-ribosyl)-ATP. 1-(5-Phospho-D-ribosyl)-ATP + Diphosphate <=> ATP + 5-Phospho-alpha-D-ribose 1-diphosphate (R01071, EC 2.4.2.17). Catalysed by ATP phosphoribosyltransferase: hisG (ACBO_06340); ATP phosphoribosyltransferase regulatory subunit: hisZ (ACBO_11080).
(2) 1-(5-Phospho-D-ribosyl)-ATP <=> Phosphoribosyl-AMP. 1-(5-Phospho-D-ribosyl)-ATP + H2O <=> Phosphoribosyl-AMP + Diphosphate (R04035, EC 3.6.1.31). Catalysed by phosphoribosyl-AMP cyclohydrolase / phosphoribosyl-ATP pyrophosphohydrolase: hisI (ACBO_02640).
(3) Phosphoribosyl-AMP <=> 5-(5-Phospho-D-ribosylaminoformimino)-1-(5-phosphoribosyl)-imidazole-4-carboxamide. Phosphoribosyl-AMP + H2O <=> 5-(5-Phospho-D-ribosylaminoformimino)-1-(5-phosphoribosyl)-imidazole-4-carboxamide (R04037, EC 3.5.4.19). Catalysed by phosphoribosyl-AMP cyclohydrolase / phosphoribosyl-ATP pyrophosphohydrolase: hisI.
(4) 5-(5-Phospho-D-ribosylaminoformimino)-1-(5-phosphoribosyl)-imidazole-4-carboxamide <=> N-(5'-Phospho-D-1'-ribulosylformimino)-5-amino-1-(5''-phospho-D-ribosyl)-4-imidazolecarboxamide (R04640, EC 5.3.1.16). Catalysed by phosphoribosylformimino-5-aminoimidazole carboxamide ribotide isomerase: hisA (ACBO_29030).
(5) N-(5'-Phospho-D-1'-ribulosylformimino)-5-amino-1-(5''-phospho-D-ribosyl)-4-imidazolecarboxamide <=> D-erythro-1-(Imidazol-4-yl)glycerol 3-phosphate. N-(5'-Phospho-D-1'-ribulosylformimino)-5-amino-1-(5''-phospho-D-ribosyl)-4-imidazolecarboxamide + L-Glutamine <=> D-erythro-1-(Imidazol-4-yl)glycerol 3-phosphate + 1-(5'-Phosphoribosyl)-5-amino-4-imidazolecarboxamide + L-Glutamate (R04558, EC 4.3.2.10). Catalysed by imidazole glycerol-phosphate synthase subunit HisF: hisF (ACBO_29120); imidazole glycerol-phosphate synthase subunit HisH: hisH (ACBO_29000).
(6) D-erythro-1-(Imidazol-4-yl)glycerol 3-phosphate <=> 3-(Imidazol-4-yl)-2-oxopropyl phosphate. D-erythro-1-(Imidazol-4-yl)glycerol 3-phosphate <=> 3-(Imidazol-4-yl)-2-oxopropyl phosphate + H2O (R03457, EC 4.2.1.19). Catalysed by imidazoleglycerol-phosphate dehydratase: hisB (ACBO_28990).
(7) 3-(Imidazol-4-yl)-2-oxopropyl phosphate <=> L-Histidinol phosphate. L-Histidinol phosphate + 2-Oxoglutarate <=> 3-(Imidazol-4-yl)-2-oxopropyl phosphate + L-Glutamate (R03243, EC 2.6.1.9). Catalysed by histidinol-phosphate aminotransferase: hisC (ACBO_06360), hisC2 (ACBO_10850).
(8) L-Histidinol phosphate <=> L-Histidinol. Reaction R03013. No gene is listed for this step.
(9) L-Histidinol <=> L-Histidinal. L-Histidinol + NAD+ <=> L-Histidinal + NADH + H+ (R03012, EC 1.1.1.23). Catalysed by histidinol dehydrogenase: hisD (ACBO_06350).
(10) L-Histidinal <=> L-Histidine. L-Histidinal + H2O + NAD+ <=> L-Histidine + NADH + H+ (R01163, EC 1.1.1.23). Catalysed by histidinol dehydrogenase: hisD.

Reaction sequence 4
(1) L-Glutamyl-tRNA(Glu) <=> (S)-4-Amino-5-oxopentanoate. Reaction R04109 (hemA), as in step 2 of reaction sequence 2.
(2) (S)-4-Amino-5-oxopentanoate <=> 5-Aminolevulinate. Reaction R02272 (hemL), as in step 3 of reaction sequence 2.
(3) 5-Aminolevulinate <=> Porphobilinogen. Reaction R00036 (hemB), as in step 4 of reaction sequence 2.
(4) Porphobilinogen <=> Hydroxymethylbilane. Reaction R00084 (hemC), as in step 5 of reaction sequence 2.
(5) Hydroxymethylbilane <=> Uroporphyrinogen III. Reaction R03165 (hemD), as in step 6 of reaction sequence 2.
(6) Uroporphyrinogen III <=> Precorrin 2. 2 S-Adenosyl-L-methionine + Uroporphyrinogen III <=> 2 S-Adenosyl-L-homocysteine + Precorrin 2 (R03194, EC 2.1.1.107). Catalysed by uroporphyrin-III C-methyltransferase / precorrin-2 dehydrogenase / sirohydrochlorin ferrochelatase: cysG (ACBO_08490).
(7) Precorrin 2 <=> Sirohydrochlorin. Precorrin 2 + NAD+ <=> Sirohydrochlorin + NADH + H+ (R03947, EC 1.3.1.76). Catalysed by uroporphyrin-III C-methyltransferase / precorrin-2 dehydrogenase / sirohydrochlorin ferrochelatase: cysG.
(8) Sirohydrochlorin <=> Siroheme. Siroheme + 2 H+ <=> Fe2+ + Sirohydrochlorin (R02864, EC 4.99.1.4). Catalysed by uroporphyrin-III C-methyltransferase / precorrin-2 dehydrogenase / sirohydrochlorin ferrochelatase: cysG.

Reaction sequence 5
(1) Phosphoenolpyruvate + D-Erythrose 4-phosphate <=> 2-Dehydro-3-deoxy-D-arabino-heptonate 7-phosphate. Phosphoenolpyruvate + D-Erythrose 4-phosphate + H2O <=> 2-Dehydro-3-deoxy-D-arabino-heptonate 7-phosphate + Orthophosphate (R01826, EC 2.5.1.54). Catalysed by 3-deoxy-7-phosphoheptulonate synthase: aroF_1 (ACBO_16710), aroF_2 (ACBO_17500).
(2) 2-Dehydro-3-deoxy-D-arabino-heptonate 7-phosphate <=> 3-Dehydroquinate. 2-Dehydro-3-deoxy-D-arabino-heptonate 7-phosphate <=> 3-Dehydroquinate + Orthophosphate (R03083, EC 4.2.3.4). Catalysed by 3-dehydroquinate synthase: aroB (ACBO_02900).
(3) 3-Dehydroquinate <=> 3-Dehydroshikimate. 3-Dehydroquinate <=> 3-Dehydroshikimate + H2O (R03084, EC 4.2.1.10). Catalysed by 3-dehydroquinate dehydratase I: quiB (ACBO_10060); 3-dehydroquinate dehydratase II: aroQ (ACBO_15010).
(4) 3-Dehydroshikimate <=> Shikimate. Shikimate + NADP+ <=> 3-Dehydroshikimate + NADPH + H+ (R02413, EC 1.1.1.25). Catalysed by shikimate dehydrogenase: aroE (ACBO_03570).
(5) Shikimate <=> Shikimate 3-phosphate. ATP + Shikimate <=> ADP + Shikimate 3-phosphate (R02412, EC 2.7.1.71). Catalysed by shikimate kinase: aroK_1 (ACBO_02890), aroK_2 (ACBO_03640).
(6) Shikimate 3-phosphate <=> 5-O-(1-Carboxyvinyl)-3-phosphoshikimate. Phosphoenolpyruvate + Shikimate 3-phosphate <=> Orthophosphate + 5-O-(1-Carboxyvinyl)-3-phosphoshikimate (R03460, EC 2.5.1.19). Catalysed by cyclohexadieny/prephenate dehydrogenase / 3-phosphoshikimate 1-carboxyvinyltransferase: aroA (ACBO_10860).
(7) 5-O-(1-Carboxyvinyl)-3-phosphoshikimate <=> Chorismate. 5-O-(1-Carboxyvinyl)-3-phosphoshikimate <=> Chorismate + Orthophosphate (R01714, EC 4.2.3.5). Catalysed by chorismate synthase: aroC (ACBO_17590).

Reaction sequence 6
(1) Chorismate <=> Anthranilate. Chorismate + Ammonia <=> Anthranilate + Pyruvate + H2O (R00985, EC 4.1.3.27). Catalysed by anthranilate synthase component I: trpE (ACBO_28670); anthranilate synthase component II: trpG (ACBO_09390). Alternatively: Chorismate + L-Glutamine <=> Anthranilate + Pyruvate + L-Glutamate (R00986, EC 4.1.3.27). Catalysed by anthranilate synthase component I: trpE; anthranilate synthase component II: trpG.
(2) Anthranilate <=> N-(5-Phospho-D-ribosyl)anthranilate. N-(5-Phospho-D-ribosyl)anthranilate + Diphosphate <=> Anthranilate + 5-Phospho-alpha-D-ribose 1-diphosphate (R01073, EC 2.4.2.18). Catalysed by anthranilate phosphoribosyltransferase: trpD (ACBO_09380).
(3) N-(5-Phospho-D-ribosyl)anthranilate <=> 1-(2-Carboxyphenylamino)-1-deoxy-D-ribulose 5-phosphate (R03509, EC 5.3.1.24). Catalysed by phosphoribosylanthranilate isomerase: trpF (ACBO_06060).
(4) 1-(2-Carboxyphenylamino)-1-deoxy-D-ribulose 5-phosphate <=> Indoleglycerol phosphate. 1-(2-Carboxyphenylamino)-1-deoxy-D-ribulose 5-phosphate <=> Indoleglycerol phosphate + CO2 + H2O (R03508, EC 4.1.1.48). Catalysed by indole-3-glycerol phosphate synthase: trpC (ACBO_09370).
(5) Indoleglycerol phosphate <=> L-Tryptophan. L-Serine + Indoleglycerol phosphate <=> L-Tryptophan + D-Glyceraldehyde 3-phosphate + H2O (R02722, EC 4.2.1.20). Catalysed by tryptophan synthase alpha chain: trpA (ACBO_06150); tryptophan synthase beta chain: trpB (ACBO_06070), trpB2 (ACBO_17800).

Reaction sequence 7
(1) Acetyl-CoA + Oxaloacetate <=> Citrate. Citrate + CoA <=> Acetyl-CoA + H2O + Oxaloacetate (R00351, EC 2.3.3.1, 2.3.3.5). Catalysed by citrate synthase: gltA (ACBO_23080); 2-methylcitrate synthase: prpC_1 (ACBO_10310), prpC_2 (ACBO_14660).
(2) Citrate <=> cis-Aconitate. Citrate <=> cis-Aconitate + H2O (R01325, EC 4.2.1.3). Catalysed by aconitate hydratase 2 / 2-methylisocitrate dehydratase: acnB (ACBO_18270).
(3) cis-Aconitate <=> Isocitrate. Isocitrate <=> cis-Aconitate + H2O (R01900, EC 4.2.1.3). Catalysed by aconitate hydratase 2 / 2-methylisocitrate dehydratase: acnB.
(4) Isocitrate <=> Glyoxylate. Isocitrate <=> Succinate + Glyoxylate (R00479, EC 4.1.3.1). Catalysed by isocitrate/methylisocitrate lyase: aceA (ACBO_09090).
(5) Acetyl-CoA + Glyoxylate <=> (S)-Malate. (S)-Malate + CoA <=> Acetyl-CoA + H2O + Glyoxylate (R00472, EC 2.3.3.9). Catalysed by malate synthase: glcB (ACBO_19200).
(6) (S)-Malate <=> Oxaloacetate. (S)-Malate + NAD+ <=> Oxaloacetate + NADH + H+ (R00342, EC 1.1.1.37). Catalysed by malate dehydrogenase: mdh (ACBO_04540).

Reaction sequence 8
(1) L-Aspartate <=> 4-Phospho-L-aspartate. ATP + L-Aspartate <=> ADP + 4-Phospho-L-aspartate (R00480, EC 2.7.2.4). Catalysed by aspartate kinase: lysC (ACBO_10990).
(2) 4-Phospho-L-aspartate <=> L-Aspartate 4-semialdehyde. L-Aspartate 4-semialdehyde + Orthophosphate + NADP+ <=> 4-Phospho-L-aspartate + NADPH + H+ (R02291, EC 1.2.1.11). Catalysed by aspartate-semialdehyde dehydrogenase: asd (ACBO_27280).
(3) L-Aspartate 4-semialdehyde <=> L-Homoserine. L-Homoserine + NAD+ <=> L-Aspartate 4-semialdehyde + NADH + H+ (R01773, EC 1.1.1.3). Catalysed by homoserine dehydrogenase: hom (ACBO_02170). Alternatively: L-Homoserine + NADP+ <=> L-Aspartate 4-semialdehyde + NADPH + H+ (R01775, EC 1.1.1.3). Catalysed by homoserine dehydrogenase: hom.
(4) L-Homoserine <=> O-Phospho-L-homoserine. ATP + L-Homoserine <=> ADP + O-Phospho-L-homoserine (R01771, EC 2.7.1.39). Catalysed by phosphoserine / homoserine phosphotransferase: thrH (ACBO_07950); homoserine kinase type II: thrB (ACBO_29110).
(5) O-Phospho-L-homoserine <=> L-Threonine. O-Phospho-L-homoserine + H2O <=> L-Threonine + Orthophosphate (R01466, EC 4.2.3.1). Catalysed by threonine synthase: thrC (ACBO_02160).

Reaction sequence 9
(1) 3-Methyl-2-oxobutanoic acid + Acetyl-CoA <=> alpha-Isopropylmalate. alpha-Isopropylmalate + CoA <=> Acetyl-CoA + 3-Methyl-2-oxobutanoic acid + H2O (R01213, EC 2.3.3.13). Catalysed by 2-isopropylmalate synthase: leuA (ACBO_26750).
(2) alpha-Isopropylmalate <=> (2R,3S)-3-Isopropylmalate. alpha-Isopropylmalate <=> 2-Isopropylmaleate + H2O (R03968, EC 4.2.1.33). Catalysed by 3-isopropylmalate/(R)-2-methylmalate dehydratase large subunit: leuC (ACBO_27400); 3-isopropylmalate/(R)-2-methylmalate dehydratase small subunit: leuD (ACBO_27390). Then: (2R,3S)-3-Isopropylmalate <=> 2-Isopropylmaleate + H2O (R04001, EC 4.2.1.33). Catalysed by 3-isopropylmalate/(R)-2-methylmalate dehydratase large subunit: leuC; 3-isopropylmalate/(R)-2-methylmalate dehydratase small subunit: leuD.
(3) (2R,3S)-3-Isopropylmalate => 4-Methyl-2-oxopentanoate. (2R,3S)-3-Isopropylmalate + NAD+ <=> (2S)-2-Isopropyl-3-oxosuccinate + NADH + H+ (R04426, EC 1.1.1.85). Catalysed by 3-isopropylmalate dehydrogenase: leuB (ACBO_27370). Then: 4-Methyl-2-oxopentanoate + CO2 <=> (2S)-2-Isopropyl-3-oxosuccinate (R01652). Non-enzymatic.

Reaction sequence 10
(1) Chorismate <=> Prephenate (R01715, EC 5.4.99.5). Catalysed by chorismate mutase / prephenate dehydratase: pheA (ACBO_10840).
(2) Prephenate <=> Phenylpyruvate. Prephenate <=> Phenylpyruvate + H2O + CO2 (R01373, EC 4.2.1.51). Catalysed by chorismate mutase / prephenate dehydratase: pheA.
(3) Phenylpyruvate <=> L-Phenylalanine. L-Phenylalanine + 2-Oxoglutarate <=> Phenylpyruvate + L-Glutamate (R00694, EC 2.6.1.1, 2.6.1.57, 2.6.1.9). Catalysed by aspartate aminotransferase: aspC (ACBO_09680); histidinol-phosphate aminotransferase: hisC, hisC2; aromatic-amino-acid transaminase: tyrB (ACBO_07720).

Reaction sequence 11
(1) Chorismate <=> Prephenate. Reaction R01715 (pheA), as in step 1 of reaction sequence 10.
(2) Prephenate <=> L-Arogenate. Oxaloacetate + L-Arogenate <=> L-Aspartate + Prephenate (R01731, EC 2.6.1.57). Catalysed by aromatic-amino-acid transaminase: tyrB.
(3) L-Arogenate <=> L-Tyrosine. L-Arogenate + NAD+ <=> L-Tyrosine + CO2 + NADH + H+ (R00732, EC 1.3.1.43). Catalysed by cyclohexadieny/prephenate dehydrogenase / 3-phosphoshikimate 1-carboxyvinyltransferase: aroA.

Reaction sequence 12
(1) L-Serine <=> O-Acetyl-L-serine. L-Serine + Acetyl-CoA <=> O-Acetyl-L-serine + CoA (R00586, EC 2.3.1.30). Catalysed by serine O-acetyltransferase: ACBO_00750, cysE (ACBO_13470).
(2) O-Acetyl-L-serine + Hydrogen sulfide <=> L-Cysteine. O-Acetyl-L-serine + Hydrogen sulfide <=> L-Cysteine + Acetate (R00897, EC 2.5.1.47). Catalysed by cysteine synthase: cysK (ACBO_16450).

Reaction sequence 13 (genes listed for only part of it)
(1) GTP <=> 2,5-Diamino-6-(5-phospho-D-ribosylamino)pyrimidin-4(3H)-one. GTP + 4 H2O <=> Formate + 2,5-Diamino-6-(5-phospho-D-ribosylamino)pyrimidin-4(3H)-one + 2 Orthophosphate (R00425, EC 3.5.4.25). Catalysed by GTP cyclohydrolase II: ribA (ACBO_03610); 3,4-dihydroxy 2-butanone 4-phosphate synthase / GTP cyclohydrolase II: ribB_1 (ACBO_00920).
(2) 2,5-Diamino-6-(5-phospho-D-ribosylamino)pyrimidin-4(3H)-one <=> 5-Amino-6-(5'-phosphoribosylamino)uracil. 2,5-Diamino-6-(5-phospho-D-ribosylamino)pyrimidin-4(3H)-one + H2O <=> 5-Amino-6-(5'-phosphoribosylamino)uracil + Ammonia (R03459, EC 3.5.4.26). Catalysed by diaminohydroxyphosphoribosylaminopyrimidine deaminase / 5-amino-6-(5-phosphoribosylamino)uracil reductase: ribD (ACBO_02000).
(3) 5-Amino-6-(5'-phosphoribosylamino)uracil <=> 5-Amino-6-(5'-phospho-D-ribitylamino)uracil. 5-Amino-6-(5'-phospho-D-ribitylamino)uracil + NADP+ <=> 5-Amino-6-(5'-phosphoribosylamino)uracil + NADPH + H+ (R03458, EC 1.1.1.193). Catalysed by diaminohydroxyphosphoribosylaminopyrimidine deaminase / 5-amino-6-(5-phosphoribosylamino)uracil reductase: ribD.
(4) 5-Amino-6-(5'-phospho-D-ribitylamino)uracil <=> 5-Amino-6-(1-D-ribitylamino)uracil. Reaction R07280. No gene is listed for this step.
(5) New starting compound: D-Ribulose 5-phosphate <=> L-3,4-Dihydroxybutan-2-one 4-phosphate. D-Ribulose 5-phosphate <=> L-3,4-Dihydroxybutan-2-one 4-phosphate + Formate (R07281, EC 4.1.99.12). Catalysed by 3,4-dihydroxy 2-butanone 4-phosphate synthase: ribB_2 (ACBO_08690); 3,4-dihydroxy 2-butanone 4-phosphate synthase / GTP cyclohydrolase II: ribB_1.
(6) 5-Amino-6-(1-D-ribitylamino)uracil + L-3,4-Dihydroxybutan-2-one 4-phosphate <=> 6,7-Dimethyl-8-(D-ribityl)lumazine. 5-Amino-6-(1-D-ribitylamino)uracil + L-3,4-Dihydroxybutan-2-one 4-phosphate <=> 6,7-Dimethyl-8-(D-ribityl)lumazine + 2 H2O + Orthophosphate (R04457, EC 2.5.1.78). Catalysed by 6,7-dimethyl-8-ribityllumazine synthase: ribH (ACBO_00910).
(7) 6,7-Dimethyl-8-(D-ribityl)lumazine <=> Riboflavin. 2 6,7-Dimethyl-8-(D-ribityl)lumazine <=> Riboflavin + 5-Amino-6-(1-D-ribitylamino)uracil (R00066, EC 2.5.1.9). Catalysed by riboflavin synthase: ribC (ACBO_02020), ACBO_29540.
(8) Riboflavin <=> FMN. ATP + Riboflavin <=> ADP + FMN (R00549, EC 2.7.1.26). Catalysed by riboflavin kinase / FMN adenylyltransferase: ribF (ACBO_30670).
(9) FMN <=> FAD. ATP + FMN <=> Diphosphate + FAD (R00161, EC 2.7.7.2). Catalysed by riboflavin kinase / FMN adenylyltransferase: ribF.

Reaction sequence 14 (genes listed for only part of it)
(1) Chorismate <=> 4-Hydroxybenzoate. 4-Hydroxybenzoate + Pyruvate <=> Chorismate (R01302, EC 4.1.3.40). Catalysed by chorismate lyase: ubiC (ACBO_09420).
(2) 4-Hydroxybenzoate + all-trans-Polyprenyl diphosphate <=> 4-Hydroxy-3-polyprenylbenzoate. all-trans-Polyprenyl diphosphate + 4-Hydroxybenzoate <=> 4-Hydroxy-3-polyprenylbenzoate + Diphosphate (R05000, EC 2.5.1.39). Catalysed by 4-hydroxybenzoate polyprenyltransferase: ubiA (ACBO_09430).
(3) 4-Hydroxy-3-polyprenylbenzoate <=> 2-Polyprenylphenol. Reaction R04985. No gene is listed for this step.
(4) 2-Polyprenylphenol <=> 2-Polyprenyl-6-hydroxyphenol. 2-Polyprenylphenol + NADPH + H+ + Oxygen <=> 2-Polyprenyl-6-hydroxyphenol + NADP+ + H2O (R08768, EC 1.14.13.240). Catalysed by 2-polyprenylphenol 6-hydroxylase: ubiF (ACBO_22310).
(5) 2-Polyprenyl-6-hydroxyphenol <=> 2-Polyprenyl-6-methoxyphenol. 2-Polyprenyl-6-hydroxyphenol + S-Adenosyl-L-methionine <=> 2-Polyprenyl-6-methoxyphenol + S-Adenosyl-L-homocysteine (R08769, EC 2.1.1.222). Catalysed by 2-polyprenyl-6-hydroxyphenyl methylase / 3-demethylubiquinone-9 3-methyltransferase: ubiG (ACBO_30510).
(6) 2-Polyprenyl-6-methoxyphenol <=> 2-Methoxy-6-all-trans-polyprenyl-1,4-benzoquinol. 2-Polyprenyl-6-methoxyphenol + Oxygen <=> 2-Methoxy-6-all-trans-polyprenyl-1,4-benzoquinol + H2O (R12658, EC 1.14.13.-). Catalysed by 2-octaprenyl-6-methoxyphenol hydroxylase: ubiH (ACBO_22320).
(7) 2-Methoxy-6-all-trans-polyprenyl-1,4-benzoquinol <=> 5-Methoxy-2-methyl-3-(all-trans-polyprenyl)benzene-1,4-diol. S-Adenosyl-L-methionine + 2-Methoxy-6-all-trans-polyprenyl-1,4-benzoquinol <=> S-Adenosyl-L-homocysteine + 5-Methoxy-2-methyl-3-(all-trans-polyprenyl)benzene-1,4-diol (R09737, EC 2.1.1.201). Catalysed by demethylmenaquinone methyltransferase / 2-methoxy-6-polyprenyl-1,4-benzoquinol methylase: ubiE (ACBO_28310).
(8) 5-Methoxy-2-methyl-3-(all-trans-polyprenyl)benzene-1,4-diol <=> 3-Demethylubiquinol. 5-Methoxy-2-methyl-3-(all-trans-polyprenyl)benzene-1,4-diol + Reduced acceptor + Oxygen <=> 3-Demethylubiquinol + Acceptor + H2O (R12067, EC 1.14.99.60). Catalysed by 3-demethoxyubiquinol 3-hydroxylase: coq7 (ACBO_18400).
(9) 3-Demethylubiquinol <=> Ubiquinol. S-Adenosyl-L-methionine + 3-Demethylubiquinol <=> S-Adenosyl-L-homocysteine + Ubiquinol (R12657, EC 2.1.1.64). Catalysed by 2-polyprenyl-6-hydroxyphenyl methylase / 3-demethylubiquinone-9 3-methyltransferase: ubiG.

Reaction sequence 15 (genes listed for only part of it)
(1) D-Glyceraldehyde 3-phosphate + Pyruvate <=> 1-Deoxy-D-xylulose 5-phosphate. Pyruvate + D-Glyceraldehyde 3-phosphate <=> 1-Deoxy-D-xylulose 5-phosphate + CO2 (R05636, EC 2.2.1.7). Catalysed by 1-deoxy-D-xylulose-5-phosphate synthase: dxs (ACBO_03620).
(2) 1-Deoxy-D-xylulose 5-phosphate <=> 2-C-Methyl-D-erythritol 4-phosphate. 2-C-Methyl-D-erythritol 4-phosphate + NADP+ <=> 1-Deoxy-D-xylulose 5-phosphate + NADPH + H+ (R05688, EC 1.1.1.267). Catalysed by 1-deoxy-D-xylulose-5-phosphate reductoisomerase: dxr (ACBO_13770).
(3) 2-C-Methyl-D-erythritol 4-phosphate <=> 4-(Cytidine 5'-diphospho)-2-C-methyl-D-erythritol. 2-C-Methyl-D-erythritol 4-phosphate + CTP <=> 4-(Cytidine 5'-diphospho)-2-C-methyl-D-erythritol + Diphosphate (R05633, EC 2.7.7.60). Catalysed by 2-C-methyl-D-erythritol 4-phosphate cytidylyltransferase: ispD (ACBO_18020).
(4) 4-(Cytidine 5'-diphospho)-2-C-methyl-D-erythritol <=> 2-Phospho-4-(cytidine 5'-diphospho)-2-C-methyl-D-erythritol. 4-(Cytidine 5'-diphospho)-2-C-methyl-D-erythritol + ATP <=> 2-Phospho-4-(cytidine 5'-diphospho)-2-C-methyl-D-erythritol + ADP (R05634, EC 2.7.1.148). Catalysed by 4-diphosphocytidyl-2-C-methyl-D-erythritol kinase: ispE (ACBO_08760).
(5) 2-Phospho-4-(cytidine 5'-diphospho)-2-C-methyl-D-erythritol <=> 2-C-Methyl-D-erythritol 2,4-cyclodiphosphate. 2-Phospho-4-(cytidine 5'-diphospho)-2-C-methyl-D-erythritol <=> 2-C-Methyl-D-erythritol 2,4-cyclodiphosphate + CMP (R05637, EC 4.6.1.12). Catalysed by 2-C-methyl-D-erythritol 2,4-cyclodiphosphate synthase: ispF (ACBO_17520).
(6) 2-C-Methyl-D-erythritol 2,4-cyclodiphosphate <=> 1-Hydroxy-2-methyl-2-butenyl 4-diphosphate. 2-C-Methyl-D-erythritol 2,4-cyclodiphosphate + 2 Reduced ferredoxin <=> 1-Hydroxy-2-methyl-2-butenyl 4-diphosphate + H2O + 2 Oxidized ferredoxin (R08689, EC 1.17.7.1). Catalysed by (E)-4-hydroxy-3-methylbut-2-enyl-diphosphate synthase: ispG (ACBO_26170). Alternatively: 1-Hydroxy-2-methyl-2-butenyl 4-diphosphate + H2O + Oxidized flavodoxin <=> 2-C-Methyl-D-erythritol 2,4-cyclodiphosphate + Reduced flavodoxin (R10859, EC 1.17.7.3). Catalysed by (E)-4-hydroxy-3-methylbut-2-enyl-diphosphate synthase: ispG.
(7) 1-Hydroxy-2-methyl-2-butenyl 4-diphosphate <=> Isopentenyl diphosphate. 1-Hydroxy-2-methyl-2-butenyl 4-diphosphate + 2 Reduced ferredoxin + 2 H+ <=> Isopentenyl diphosphate + 2 Oxidized ferredoxin + H2O (R05884, EC 1.17.7.4). Catalysed by 4-hydroxy-3-methylbut-2-en-1-yl diphosphate reductase: ispH (ACBO_03070).
(8) Isopentenyl diphosphate <=> Dimethylallyl diphosphate. Reaction R01123. No gene is listed for this step.

Reaction sequence 16 (genes listed for only part of it)
(1) L-Aspartate <=> 4-Phospho-L-aspartate. Reaction R00480 (lysC), as in step 1 of reaction sequence 8.
(2) 4-Phospho-L-aspartate <=> L-Aspartate 4-semialdehyde. Reaction R02291 (asd), as in step 2 of reaction sequence 8.
(3) L-Aspartate 4-semialdehyde <=> (2S,4S)-4-Hydroxy-2,3,4,5-tetrahydrodipicolinate. L-Aspartate 4-semialdehyde + Pyruvate <=> (2S,4S)-4-Hydroxy-2,3,4,5-tetrahydrodipicolinate + H2O (R10147, EC 4.3.3.7). Catalysed by 4-hydroxy-tetrahydrodipicolinate synthase: dapA (ACBO_30350).
(4) (2S,4S)-4-Hydroxy-2,3,4,5-tetrahydrodipicolinate <=> 2,3,4,5-Tetrahydrodipicolinate. 2,3,4,5-Tetrahydrodipicolinate + NAD+ + H2O <=> (2S,4S)-4-Hydroxy-2,3,4,5-tetrahydrodipicolinate + NADH + H+ (R04198, EC 1.17.1.8). Catalysed by 4-hydroxy-tetrahydrodipicolinate reductase: dapB (ACBO_00470). Alternatively: 2,3,4,5-Tetrahydrodipicolinate + NADP+ + H2O <=> (2S,4S)-4-Hydroxy-2,3,4,5-tetrahydrodipicolinate + NADPH + H+ (R04199, EC 1.17.1.8). Catalysed by 4-hydroxy-tetrahydrodipicolinate reductase: dapB.
(5) 2,3,4,5-Tetrahydrodipicolinate <=> LL-2,6-Diaminoheptanedioate. Reaction R07613. No gene is listed for this step.
(6) LL-2,6-Diaminoheptanedioate <=> meso-2,6-Diaminoheptanedioate (R02735, EC 5.1.1.7). Catalysed by diaminopimelate epimerase: dapF (ACBO_21560).
(7) meso-2,6-Diaminoheptanedioate <=> L-Lysine. meso-2,6-Diaminoheptanedioate <=> L-Lysine + CO2 (R00451, EC 4.1.1.20). Catalysed by diaminopimelate decarboxylase: lysA (ACBO_21570).

Reaction sequence 17 (genes listed for only part of it)
(1) Ammonia <=> L-Glutamine. ATP + L-Glutamate + Ammonia <=> ADP + Orthophosphate + L-Glutamine (R00253, EC 6.3.1.2). Catalysed by glutamine synthetase: glnA (ACBO_09400).
(2) L-Glutamine <=> Carbamoyl phosphate. 2 ATP + L-Glutamine + HCO3- + H2O <=> 2 ADP + Orthophosphate + L-Glutamate + Carbamoyl phosphate (R00575, EC 6.3.5.5). Catalysed by carbamoyl-phosphate synthase large subunit: carB (ACBO_08940); carbamoyl-phosphate synthase small subunit: carA (ACBO_08950).
(3) Carbamoyl phosphate <=> L-Citrulline. Carbamoyl phosphate + L-Ornithine <=> Orthophosphate + L-Citrulline (R01398, EC 2.1.3.3). Catalysed by ornithine carbamoyltransferase: argF (ACBO_14630).
(4) L-Citrulline <=> N-(L-Arginino)succinate. ATP + L-Citrulline + L-Aspartate <=> AMP + Diphosphate + N-(L-Arginino)succinate (R01954, EC 6.3.4.5). Catalysed by argininosuccinate synthase: argG (ACBO_22060).
(5) N-(L-Arginino)succinate <=> L-Arginine. N-(L-Arginino)succinate <=> Fumarate + L-Arginine (R01086, EC 4.3.2.1). Catalysed by argininosuccinate lyase: argH (ACBO_28810).
(6) L-Arginine <=> CO2 + Ammonia. Reaction R13308. No gene is listed for this step.

Reaction sequence 18 (genes listed for only part of it)
(1) L-Valine <=> 3-Methyl-2-oxobutanoic acid. Reaction R01214 (ilvE), as in step 5 of reaction sequence 1.
(2) 3-Methyl-2-oxobutanoic acid <=> 2-Dehydropantoate. 5,10-Methylenetetrahydrofolate + 3-Methyl-2-oxobutanoic acid + H2O <=> Tetrahydrofolate + 2-Dehydropantoate (R01226, EC 2.1.2.11). Catalysed by 3-methyl-2-oxobutanoate hydroxymethyltransferase: panB (ACBO_26070).
(3) 2-Dehydropantoate <=> (R)-Pantoate. Reaction R02472. No gene is listed for this step.
(4) New starting compound: L-Aspartate <=> beta-Alanine. L-Aspartate <=> beta-Alanine + CO2 (R00489, EC 4.1.1.11). Catalysed by aspartate 1-decarboxylase: panD (ACBO_08720).
(5) (R)-Pantoate + beta-Alanine <=> Pantothenate. ATP + (R)-Pantoate + beta-Alanine <=> AMP + Diphosphate + Pantothenate (R02473, EC 6.3.2.1). Catalysed by pantoate--beta-alanine ligase: panC (ACBO_26060).

Reaction sequence 19 (genes listed for only part of it)
(1) Dimethylallyl diphosphate + Isopentenyl diphosphate <=> Geranyl diphosphate. Dimethylallyl diphosphate + Isopentenyl diphosphate <=> Diphosphate + Geranyl diphosphate (R01658, EC 2.5.1.1). Catalysed by farnesyl diphosphate synthase: ispA (ACBO_08070).
(2) Geranyl diphosphate + Isopentenyl diphosphate <=> trans,trans-Farnesyl diphosphate. Geranyl diphosphate + Isopentenyl diphosphate <=> Diphosphate + trans,trans-Farnesyl diphosphate (R02003, EC 2.5.1.10). Catalysed by farnesyl diphosphate synthase: ispA.
(3) trans,trans-Farnesyl diphosphate + Isopentenyl diphosphate <=> Geranylgeranyl diphosphate. Reaction R02061. No gene is listed for this step.

Reaction sequence 20 (genes listed for only part of it)
(1) D-Glucose 1-phosphate <=> dTDP-glucose. dTTP + D-Glucose 1-phosphate <=> Diphosphate + dTDP-glucose (R02328, EC 2.7.7.24). Catalysed by glucose-1-phosphate thymidylyltransferase: rmlA (ACBO_05720).
(2) dTDP-glucose <=> dTDP-4-oxo-6-deoxy-D-glucose. dTDP-glucose <=> dTDP-4-oxo-6-deoxy-D-glucose + H2O (R06513, EC 4.2.1.46). Catalysed by dTDP-glucose 4,6-dehydratase: rffG (ACBO_05710).
(3) dTDP-4-oxo-6-deoxy-D-glucose <=> dTDP-4-dehydro-beta-L-rhamnose. Reaction R06514. No gene is listed for this step.
(4) dTDP-4-dehydro-beta-L-rhamnose <=> dTDP-L-rhamnose. Reaction R02777. No gene is listed for this step.

Further reactions
3-Oxo-OPC8-CoA <=> OPC6-CoA. OPC6-CoA + Acetyl-CoA <=> CoA + 3-Oxo-OPC8-CoA (R07891, EC 2.3.1.16). Catalysed by acetyl-CoA acyltransferase: fadA_2 (ACBO_28890).
3-Oxo-OPC6-CoA <=> OPC4-CoA. OPC4-CoA + Acetyl-CoA <=> CoA + 3-Oxo-OPC6-CoA (R07895, EC 2.3.1.16). Catalysed by acetyl-CoA acyltransferase: fadA_2.
3-Oxo-OPC4-CoA <=> (+)-7-Isojasmonic acid CoA. (+)-7-Isojasmonic acid CoA + Acetyl-CoA <=> CoA + 3-Oxo-OPC4-CoA (R07899, EC 2.3.1.16). Catalysed by acetyl-CoA acyltransferase: fadA_2.
Acetyl-CoA <=> Acetoacetyl-CoA. 2 Acetyl-CoA <=> CoA + Acetoacetyl-CoA (R00238, EC 2.3.1.16, 2.3.1.9). Catalysed by acetyl-CoA C-acetyltransferase: thlA_1 (ACBO_16390), fadI (ACBO_18970), thlA_2 (ACBO_25160), fadA_1 (ACBO_25280); acetyl-CoA acyltransferase: fadA_2.
(S)-3-Hydroxy-3-methylglutaryl-CoA <=> (R)-Mevalonate. (R)-Mevalonate + CoA + 2 NAD+ <=> (S)-3-Hydroxy-3-methylglutaryl-CoA + 2 NADH + 2 H+ (R02081, EC 1.1.1.88). Catalysed by hydroxymethylglutaryl-CoA reductase: ACBO_21810.
Chorismate <=> Isochorismate (R01717, EC 5.4.4.2). Catalysed by isochorismate synthase: entC (ACBO_17350).
2-Phosphoglycolate <=> Glycolate. 2-Phosphoglycolate + H2O <=> Glycolate + Orthophosphate (R01334, EC 3.1.3.18). Catalysed by phosphoglycolate phosphatase: ACBO_24720, ppaX (ACBO_27770), gph (ACBO_28680).
Hydrogen peroxide <=> Oxygen. 2 Hydrogen peroxide <=> Oxygen + 2 H2O (R00009, EC 1.11.1.6). Catalysed by catalase: katB (ACBO_30250).
Glycine <=> L-Serine. 5,10-Methylenetetrahydrofolate + Glycine + H2O <=> Tetrahydrofolate + L-Serine (R00945, EC 2.1.2.1). Catalysed by glycine hydroxymethyltransferase: glyA (ACBO_10450).
Hydroxypyruvate <=> D-Glycerate. D-Glycerate + NAD+ <=> Hydroxypyruvate + NADH + H+ (R01388, EC 1.1.1.29, 1.1.1.81). Catalysed by glycerate dehydrogenase: hprA (ACBO_27910); glyoxylate/hydroxypyruvate/2-ketogluconate reductase: tkrA (ACBO_12590).
Hydroxypyruvate <=> D-Glycerate. D-Glycerate + NADP+ <=> Hydroxypyruvate + NADPH + H+ (R01392, EC 1.1.1.79, 1.1.1.81). Catalysed by glyoxylate/hydroxypyruvate/2-ketogluconate reductase: tkrA.
Glycine <=> Ammonia. Glycine + Tetrahydrofolate + NAD+ <=> 5,10-Methylenetetrahydrofolate + Ammonia + CO2 + NADH + H+ (R01221, EC 1.4.1.27). Catalysed by dihydrolipoyl dehydrogenase: pdhD (ACBO_04620), lpdG (ACBO_23010); glycine cleavage system H protein: gcvH (ACBO_16670).
Demethylmenaquinol <=> Menaquinol. Demethylmenaquinol + S-Adenosyl-L-methionine <=> Menaquinol + S-Adenosyl-L-homocysteine (R09736, EC 2.1.1.163). Catalysed by demethylmenaquinone methyltransferase / 2-methoxy-6-polyprenyl-1,4-benzoquinol methylase: ubiE.
D-Mannose 6-phosphate <=> D-Mannose 1-phosphate (R01818, EC 5.4.2.8). Catalysed by phosphomannomutase: manB (ACBO_00850); phosphomannomutase / phosphoglucomutase: algC (ACBO_07390).
Anthraniloyl-CoA <=> 2-Methylquinolin-4-ol. Anthraniloyl-CoA + 2 Malonyl-CoA <=> 2-Methylquinolin-4-ol + 3 CO2 + 3 CoA (R12049, EC 2.3.1.-). Catalysed by acyl carrier protein: ACBO_05320, acpP_1 (ACBO_05330), acpP_2 (ACBO_07060).
Indoleglycerol phosphate <=> Indole. Indoleglycerol phosphate <=> Indole + D-Glyceraldehyde 3-phosphate (R02340, EC 4.2.1.20). Catalysed by tryptophan synthase alpha chain: trpA; tryptophan synthase beta chain: trpB, trpB2.
L-Methionine <=> S-Adenosyl-L-methionine. Orthophosphate + Diphosphate + S-Adenosyl-L-methionine <=> ATP + L-Methionine + H2O (R00177, EC 2.5.1.6). Catalysed by S-adenosylmethionine synthetase: metK (ACBO_13150).
L-Arogenate <=> L-Phenylalanine. L-Arogenate <=> L-Phenylalanine + H2O + CO2 (R00691, EC 4.2.1.51). Catalysed by chorismate mutase / prephenate dehydratase: pheA.
3-Dehydroshikimate <=> 3,4-Dihydroxybenzoate. 3-Dehydroshikimate <=> 3,4-Dihydroxybenzoate + H2O (R01627, EC 4.2.1.118). Catalysed by 3-dehydroshikimate dehydratase: quiC (ACBO_10070).
L-Glutamate + L-Cysteine => gamma-L-Glutamyl-L-cysteine. ATP + L-Glutamate + L-Cysteine <=> ADP + Orthophosphate + gamma-L-Glutamyl-L-cysteine (R00894, EC 6.3.2.2). Catalysed by glutamate---cysteine ligase: gshA (ACBO_30130).
trans,trans-Farnesyl diphosphate <=> di-trans,poly-cis-Undecaprenyl diphosphate. trans,trans-Farnesyl diphosphate + 8 Isopentenyl diphosphate <=> di-trans,poly-cis-Undecaprenyl diphosphate + 8 Diphosphate (R06447, EC 2.5.1.31). Catalysed by undecaprenyl diphosphate synthase: ispU (ACBO_13750).
trans,trans-Farnesyl diphosphate <=> all-trans-Octaprenyl diphosphate. trans,trans-Farnesyl diphosphate + 5 Isopentenyl diphosphate <=> all-trans-Octaprenyl diphosphate + 5 Diphosphate (R09248, EC 2.5.1.90). Catalysed by octaprenyl-diphosphate synthase: ispB (ACBO_08400).

The pathway described above: Biosynthesis of secondary metabolites - Acinetobacter bouvetii
KEGG pathway abou01110
Class: Pathway map
